AGORA2 Desulfovibrio sp 6 1 46AFAA: Glutathione metabolism
Organism: Desulfovibrio sp 6 1 46AFAA
4 reactions and 3 genes.

1. (5-Glutamyl)-peptide:amino-acid 5-glutamyltransferase (5GLUP5T1), EC 2.3.2.2
   L-3-Cyanoalanine + L-glutamate + H+ <=> gamma-Glutamyl-beta-cyanoalanine + H2O  (cytosol)
   Genes: HMPREF1022_RS13060

2. (5-Glutamyl)-peptide:amino-acid 5-glutamyltransferase (5GLUP5T2), EC 2.3.2.2
   L-3-Cyanoalanine + L-glutamate + 2 H+ => gamma-Glutamyl-3-aminopropiononitrile + CO2 + H2O  (cytosol)
   Genes: HMPREF1022_RS13060

3. Alanyl Aminopeptidase (Cys-Gly) (AMPTASECG), EC 3.4.11.1, 3.4.11.2, 3.4.11.23, 3.4.13.-, 3.4.13.18
   L-cysteinylglycine + H2O => L-cysteine + Glycine  (cytosol)
   Genes: HMPREF1022_RS04045 or HMPREF1022_RS07110

4. Gamma-glutamyltransferase (GGTA), EC 2.3.2.2
   L-cysteinylglycine + L-glutamate => Reduced glutathione + H2O  (cytosol)
   Genes: HMPREF1022_RS13060